Pyrimidine metabolism in Gardnerella vaginalis
Subsystem of 2702.482 (emmamglass/bacterialvaginosis_interactions), a genome-scale metabolic model of Gardnerella vaginalis. It holds 36 reactions and 36 genes.
The model file names no subsystems; reactions are grouped by the subsystem or pathway that their identifiers have in BiGG, VMH, KEGG or MetaCyc, so a group may be only a fragment of its pathway.
Identifiers like gva:HMPREF0424_0916 are KEGG genes, often of other species, which seem to stand in for this genome's matching genes.

1. ODCase (rxn38244_c), EC 4.1.1.23
   Orotidylic acid + H+ -> CO2 + UMP  (cytosol)
   Genes: gva:HMPREF0424_0916 or gva:HMPREF0424_0925

2. Ump Kinase (rxn32095_c), EC 2.7.4.14, 2.7.4.22, 2.7.4.4
   ATP + H+ + UMP <-> ADP + UDP  (cytosol)
   Genes: gva:HMPREF0424_0807 or ske:Sked_19860

3. Rxnqt-4150 (rxn31059_c), EC 3.1.3.5
   H2O + UMP -> Uridine + Phosphate  (cytosol)
   Genes: bana:BARAN1_0251

4. Uridine:Phosphate Alpha-D-Ribosyltransferase (rxn01366_c), EC 2.4.2.2, 2.4.2.3
   Phosphate + Uridine <-> Uracil + Ribose 1-phosphate  (cytosol)
   Genes: atm:ANT_25940

5. deoxyuridine:orthophosphate 2-deoxy-D-ribosyltransferase (rxn01799_c), EC 2.4.2.1, 2.4.2.23, 2.4.2.3
   Phosphate + Deoxyuridine <-> Uracil + deoxyribose-1-phosphate  (cytosol)
   Genes: atm:ANT_25940

6. UMP diphosphorylase (rxn29942_c), EC 2.4.2.9
   Uracil + PRPP -> PPi + H+ + UMP  (cytosol)
   Genes: gva:HMPREF0424_0079

7. dTTP:uridine 5'-phosphotransferase (rxn01516_c), EC 2.7.1.48
   TTP + Uridine <-> H+ + UMP + dTDP  (cytosol)

8. dUTP:uridine 5'-phosphotransferase (rxn01679_c), EC 2.7.1.48
   Uridine + dUTP <-> H+ + UMP + dUDP  (cytosol)

9. 2'-Deoxyuridine 5'-diphosphate:oxidized-thioredoxin (rxn30431_c), EC 1.17.4.1
   UDP + trdrd <-> dUDP + trdox + H2O  (cytosol)
   Genes: kcr:Kcr_0134 or jpo:G7058_09485 or gva:HMPREF0424_0177 or gva:HMPREF0424_0176

10. ATP:dUMP phosphotransferase (rxn30447_c), EC 2.7.4.4, 2.7.4.9
   ATP + H+ + dUMP <-> ADP + dUDP  (cytosol)
   Genes: gva:HMPREF0424_1272

11. 2'-Deoxycytidine diphosphate:oxidized-thioredoxin 2'-oxidoreductase (rxn30430_c), EC 1.17.4.1
   CDP + trdrd <-> dCDP + H2O + trdox  (cytosol)
   Genes: kcr:Kcr_0134 or jpo:G7058_09485 or gva:HMPREF0424_0177 or gva:HMPREF0424_0176

12. Cytidylate Kinase (rxn28376_c), EC 2.7.4.14, 2.7.4.25
   dCMP + ATP + H+ <-> ADP + dCDP  (cytosol)
   Genes: ske:Sked_19860

13. Thioredoxin Reductase (Nadph) (rxn32758_c), EC 1.6.4.5, 1.8.1.9
   NADPH + H+ + trdox <-> NADP + trdrd  (cytosol)
   Genes: sfu:Sfum_3874 or ffa:FFWV33_10370 or gva:HMPREF0424_0054 or myv:G155_14230

14. Thymidylate Kinase (rxn33672_c), EC 2.7.4.12, 2.7.4.13, 2.7.4.9
   ATP + H+ + dTMP <-> dTDP + ADP  (cytosol)
   Genes: gva:HMPREF0424_1272

15. Cytidine Deaminase (rxn33463_c), EC 3.5.4.5
   H2O + H+ + Cytidine <-> NH3 + Uridine  (cytosol)
   Genes: gva:HMPREF0424_0498

16. Cytidylate Kinase (rxn27766_c), EC 2.7.4.14, 2.7.4.25
   CMP + ATP + H+ <-> ADP + CDP  (cytosol)
   Genes: ske:Sked_19860

17. CARBPSYN-RXN (rxn38060_c), EC 6.3.5.5
   H2CO3 + H2O + 2 ATP + L-Glutamine -> Carbamoylphosphate + 2 ADP + Phosphate + L-Glutamate + 2 H+  (cytosol)
   Genes: gva:HMPREF0424_0918 or haxi:HAALTHF_04080n or gva:HMPREF0424_0917

18. ASPCARBTRANS-RXN (rxn35448_c), EC 2.1.3.2
   L-Aspartate + Carbamoylphosphate -> Phosphate + H+ + N-Carbamoyl-L-aspartate  (cytosol)
   Genes: gva:HMPREF0424_0927

19. Dihydroorotase (rxn35449_c), EC 3.5.2.3
   N-Carbamoyl-L-aspartate + H+ <-> H2O + S-Dihydroorotate  (cytosol)
   Genes: gva:HMPREF0424_0926

20. (S)-Dihydroorotate:Nad+ Oxidoreductase (rxn01361_c), EC 1.3.1.14, 1.3.3.2
   S-Dihydroorotate + NAD <-> Orotate + NADH + H+  (cytosol)
   Genes: gva:HMPREF0424_0923 or mbu:Mbur_1225

21. (S)-dihydroorotate:quinone oxidoreductase (rxn31423_c), EC 1.3.5.2
   Chinone + S-Dihydroorotate <-> Quinol + Orotate  (cytosol)
   Genes: gva:HMPREF0424_0305

22. OPRT (rxn38243_c), EC 2.4.2.10
   PPi + H+ + Orotidylic acid <-> PRPP + Orotate  (cytosol)
   Genes: gva:HMPREF0424_0921 or bla:BLA_0674

23. 5'-Nucleotidase (Dcmp) (rxn29952_c), EC 3.1.3.-, 3.1.3.5
   H2O + dCMP -> Deoxycytidine + Phosphate  (cytosol)
   Genes: bana:BARAN1_0251

24. Deoxycytidine aminohydrolase (rxn01800_c), EC 3.5.4.14, 3.5.4.5
   H2O + H+ + Deoxycytidine <-> NH3 + Deoxyuridine  (cytosol)
   Genes: gva:HMPREF0424_0498

25. Cytidine-5'-Monophosphate Phosphohydrolase (rxn32982_c), EC 3.1.3.5, 3.1.3.91
   H2O + CMP -> Cytidine + Phosphate  (cytosol)
   Genes: bana:BARAN1_0251

26. ATP:pseudouridine 5'-phosphotransferase (rxn02375_c), EC 2.7.1.83
   Pseudouridine + ATP <-> Pseudouridine 5'-phosphate + ADP + H+  (cytosol)
   Genes: gva:HMPREF0424_0317

27. Cytidine-5'-Monophosphate Phosphoribohydrolase (rxn15049_c), EC 3.2.2.10
   H2O + CMP <-> Cytosine + alpha-D-Ribose 5-phosphate  (cytosol)
   Genes: xpo:XPG1_2741

28. Dctp Deaminase (rxn32567_c), EC 3.5.4.13
   dCTP + H2O + H+ <-> NH3 + dUTP  (cytosol)
   Genes: gva:HMPREF0424_1348

29. Dutp Pyrophosphatase (rxn32257_c), EC 3.6.1.19, 3.6.1.23
   dUTP + H2O -> dUMP + PPi + 2 H+  (cytosol)
   Genes: gva:HMPREF0424_0703 or cst:CLOST_0588 or gva:HMPREF0424_0340

30. 5'-Nucleotidase (Dump) (rxn29956_c), EC 3.1.3.5
   H2O + dUMP -> Deoxyuridine + Phosphate  (cytosol)
   Genes: bana:BARAN1_0251

31. 5,10-Methylenetetrahydrofolate:dUMP C-methyltransferase (rxn32556_c), EC 2.1.1.45
   5-10-Methylenetetrahydrofolate + dUMP -> dTMP + Dihydrofolate  (cytosol)
   Genes: gva:HMPREF0424_0404

32. 5'-nucleotidase (dTMP) (rxn29955_c), EC 3.1.3.35, 3.1.3.5
   dTMP + H2O -> Thymidine + Phosphate  (cytosol)
   Genes: bana:BARAN1_0251

33. P1,P4-Bis(5'-Uridyl)-Tetraphosphate Uridylohydrolase (rxn00714_c), EC 3.6.1.17
   UppppU + H2O -> UTP + H+ + UMP  (cytosol)
   Genes: pas:Pars_2202

34. CTP aminohydrolase (rxn00407_c), EC 3.5.4.13
   H2O + CTP + H+ <-> NH3 + UTP  (cytosol)
   Genes: gva:HMPREF0424_1348

35. CTP synthase (rxn33242_c), EC 6.3.4.2
   H2O + ATP + L-Glutamine + UTP -> ADP + Phosphate + L-Glutamate + CTP + 2 H+  (cytosol)
   Genes: gva:HMPREF0424_0382

36. Utp:Ammonia Ligase (Adp-Forming) (rxn32058_c), EC 6.3.4.2
   ATP + NH3 + UTP -> ADP + Phosphate + CTP + 2 H+  (cytosol)
   Genes: gva:HMPREF0424_0382